Microbial metabolism in diverse environments - Streptomyces lividans (part 2 of 2)
KEGG pathway slv01120
Organism: Streptomyces lividans (Prokaryotes > Bacteria > Actinomycetota > Streptomyces)
The steps and any description are KEGG's general ones. This genome's genes are matched to them by orthology.

## Further reactions
- Adipate semialdehyde <=> Adipate. Adipate semialdehyde + NADP+ + H2O <=> Adipate + NADPH + H+ (R05099, EC 1.2.1.4). Catalysed by NADP-dependent aldehyde dehydrogenase: SLIV_28360.
- L-Glutamate <=> L-Glutamine. 2 L-Glutamate + NADP+ <=> L-Glutamine + 2-Oxoglutarate + NADPH + H+ (R00114, EC 1.4.1.13). Catalysed by glutamate synthase (NADPH) large chain: gltB; glutamate synthase (NADPH) small chain: gltD, SLIV_27830.
- L-Glutamate <=> 2-Oxoglutarate. L-Glutamate + NAD+ + H2O <=> 2-Oxoglutarate + Ammonia + NADH + H+ (R00243, EC 1.4.1.2). Catalysed by glutamate dehydrogenase: gdhB (SLIV_22705).
- 2-Oxoglutarate <=> Succinyl-CoA. 2-Oxoglutarate + CoA + NAD+ <=> Succinyl-CoA + CO2 + NADH + H+ (R08549, EC 1.2.1.105). Catalysed by dihydrolipoyl dehydrogenase: SLIV_26810; 2-oxoglutarate dehydrogenase E2 component (dihydrolipoamide succinyltransferase): SLIV_03660, SLIV_31450; multifunctional 2-oxoglutarate metabolism enzyme: kgd (SLIV_11955).
- L-Glutamate <=> 4-Aminobutanoate. L-Glutamate <=> 4-Aminobutanoate + CO2 (R00261, EC 4.1.1.15). Catalysed by glutamate decarboxylase: SLIV_20690.
- 4-Aminobutanoate <=> Succinate semialdehyde. 4-Aminobutanoate + 2-Oxoglutarate <=> Succinate semialdehyde + L-Glutamate (R01648, EC 2.6.1.19). Catalysed by 4-aminobutyrate aminotransferase: SLIV_04075, SLIV_06370; 4-aminobutyrate aminotransferase / (S)-3-amino-2-methylpropionate transaminase / 5-aminovalerate transaminase: gabT.
- L-Glutamate <=> L-Glutamyl-tRNA(Glu). tRNA(Glu) + L-Glutamate + ATP <=> L-Glutamyl-tRNA(Glu) + Diphosphate + AMP (R05578, EC 6.1.1.17). Catalysed by glutamyl-tRNA synthetase: gltX (SLIV_10770).
- L-Glutamyl-tRNA(Glu) <=> (S)-4-Amino-5-oxopentanoate. L-Glutamyl-tRNA(Glu) + NADPH + H+ <=> (S)-4-Amino-5-oxopentanoate + tRNA(Glu) + NADP+ (R04109, EC 1.2.1.70). Catalysed by glutamyl-tRNA reductase: hemA (SLIV_21200).
- (S)-4-Amino-5-oxopentanoate <=> 5-Aminolevulinate. 5-Aminolevulinate <=> (S)-4-Amino-5-oxopentanoate (R02272, EC 5.4.3.8). Catalysed by glutamate-1-semialdehyde 2,1-aminomutase: hemL (SLIV_15930), SLIV_35935.
- 5-Aminolevulinate <=> Porphobilinogen. 2 5-Aminolevulinate <=> Porphobilinogen + 2 H2O (R00036, EC 4.2.1.24). Catalysed by porphobilinogen synthase: hemB (SLIV_21240).
- Porphobilinogen <=> Hydroxymethylbilane. 4 Porphobilinogen + H2O <=> Hydroxymethylbilane + 4 Ammonia (R00084, EC 2.5.1.61). Catalysed by hydroxymethylbilane synthase: hemC2 (SLIV_02580), hemC1 (SLIV_21205).
- Hydroxymethylbilane <=> Uroporphyrinogen III. Hydroxymethylbilane <=> Uroporphyrinogen III + H2O (R03165, EC 4.2.1.75). Catalysed by uroporphyrinogen-III synthase: SLIV_22910; uroporphyrinogen III methyltransferase / synthase: SLIV_21210.
- Uroporphyrinogen III <=> Precorrin 2. 2 S-Adenosyl-L-methionine + Uroporphyrinogen III <=> 2 S-Adenosyl-L-homocysteine + Precorrin 2 (R03194, EC 2.1.1.107). Catalysed by uroporphyrin-III C-methyltransferase / precorrin-2 dehydrogenase / sirohydrochlorin ferrochelatase: SLIV_29960; uroporphyrinogen III methyltransferase / synthase: SLIV_21210.
- Precorrin 2 <=> Sirohydrochlorin. Precorrin 2 + NAD+ <=> Sirohydrochlorin + NADH + H+ (R03947, EC 1.3.1.76). Catalysed by uroporphyrin-III C-methyltransferase / precorrin-2 dehydrogenase / sirohydrochlorin ferrochelatase: SLIV_29960.
- 3-Phospho-D-glycerate <=> 3-Phosphonooxypyruvate. 3-Phospho-D-glycerate + NAD+ <=> 3-Phosphonooxypyruvate + NADH + H+ (R01513, EC 1.1.1.95). Catalysed by D-3-phosphoglycerate dehydrogenase / 2-oxoglutarate reductase: serA (SLIV_10930), SLIV_36235.
- D-Fructose 6-phosphate <=> D-Erythrose 4-phosphate. D-Fructose 6-phosphate + Orthophosphate <=> Acetyl phosphate + D-Erythrose 4-phosphate + H2O (R00761, EC 4.1.2.22). Catalysed by xylulose-5-phosphate/fructose-6-phosphate phosphoketolase: SLIV_34860.
- D-Fructose 6-phosphate <=> D-Fructose 1,6-bisphosphate. Diphosphate + D-Fructose 6-phosphate <=> Orthophosphate + D-Fructose 1,6-bisphosphate (R00764, EC 2.7.1.90). Catalysed by ATP-dependent phosphofructokinase / diphosphate-dependent phosphofructokinase: pfkA2, pfkA1, pfkA3.
- D-Ribose 5-phosphate <=> 5-Phospho-alpha-D-ribose 1-diphosphate. ATP + D-Ribose 5-phosphate <=> AMP + 5-Phospho-alpha-D-ribose 1-diphosphate (R01049, EC 2.7.6.1). Catalysed by ribose-phosphate pyrophosphokinase: prs (SLIV_22065), SLIV_34020.
- Hydrogen sulfide + O-Acetyl-L-serine <=> Acetate + L-Cysteine. O-Acetyl-L-serine + Hydrogen sulfide <=> L-Cysteine + Acetate (R00897, EC 2.5.1.47). Catalysed by cysteine synthase: SLIV_32650.
- L-Serine <=> 5,10-Methylenetetrahydromethanopterin. L-Serine + 5,6,7,8-Tetrahydromethanopterin <=> 5,10-Methylenetetrahydromethanopterin + Glycine + H2O (R09099, EC 2.1.2.1). Catalysed by glycine hydroxymethyltransferase: glyA1, glyA2, glyA3.
- 2-Phospho-D-glycerate <=> 3-Phospho-D-glycerate (R01518, EC 5.4.2.11). Catalysed by 2,3-bisphosphoglycerate-dependent phosphoglycerate mutase: gpmA (SLIV_17330); 2,3-bisphosphoglycerate-dependent phosphoglycerate mutase: SLIV_08510.
- alpha-D-Glucose 6-phosphate <=> beta-D-Fructose 6-phosphate (R02740, EC 5.3.1.9). Catalysed by glucose-6-phosphate isomerase: pgi1, pgi2.
- Homogentisate <=> 4-Maleylacetoacetate. Homogentisate + Oxygen <=> 4-Maleylacetoacetate (R02519, EC 1.13.11.5). Catalysed by homogentisate 1,2-dioxygenase: hmgA (SLIV_29170).
- Maleylpyruvate <=> 3-Fumarylpyruvate (R03868, EC 5.2.1.4). Catalysed by maleylpyruvate isomerase: SLIV_27920.
- 4-Hydroxybenzoate <=> Phenol. 4-Hydroxybenzoate <=> Phenol + CO2 (R01238, EC 4.1.1.61). Catalysed by flavin prenyltransferase: SLIV_15815.
- 3,4-Dihydroxybenzoate <=> 3-Carboxy-cis,cis-muconate. 3,4-Dihydroxybenzoate + Oxygen <=> 3-Carboxy-cis,cis-muconate (R01631, EC 1.13.11.3). Catalysed by protocatechuate 3,4-dioxygenase, alpha subunit: SLIV_05010; protocatechuate 3,4-dioxygenase, beta subunit: pcaH (SLIV_05005).
- 4-Hydroxybenzoate <=> 3,4-Dihydroxybenzoate. 4-Hydroxybenzoate + Oxygen + NADPH + H+ <=> 3,4-Dihydroxybenzoate + NADP+ + H2O (R01298, EC 1.14.13.2). Catalysed by p-hydroxybenzoate 3-monooxygenase: pobA (SLIV_22275), SLIV_31250.
- Formaldehyde <=> Formate. Formaldehyde + NAD+ + H2O <=> Formate + NADH + H+ (R00604, EC 1.2.1.46). Catalysed by glutathione-independent formaldehyde dehydrogenase: fdhA (SLIV_18130).
- S-(Hydroxymethyl)glutathione <=> S-Formylglutathione. S-(Hydroxymethyl)glutathione + NAD+ <=> S-Formylglutathione + NADH + H+ (R06983, EC 1.1.1.284). Catalysed by S-(hydroxymethyl)glutathione dehydrogenase / alcohol dehydrogenase: SLIV_29215.
- 3-Hydroxybenzaldehyde <=> 3-Hydroxybenzoate. 3-Hydroxybenzaldehyde + NAD+ + H2O <=> 3-Hydroxybenzoate + NADH + H+ (R07667, EC 1.2.1.28). Catalysed by benzaldehyde dehydrogenase (NAD): xylC.
- 4-Hydroxybenzaldehyde <=> 4-Hydroxybenzoate. 4-Hydroxybenzaldehyde + NAD+ + H2O <=> 4-Hydroxybenzoate + NADH + H+ (R01293, EC 1.2.1.28). Catalysed by benzaldehyde dehydrogenase (NAD): xylC.
- D-Gluconic acid <=> 6-Phospho-D-gluconate. ATP + D-Gluconic acid <=> ADP + 6-Phospho-D-gluconate (R01737, EC 2.7.1.12). Catalysed by gluconokinase: SLIV_29345.
- L-Aspartate 4-semialdehyde <=> (2S,4S)-4-Hydroxy-2,3,4,5-tetrahydrodipicolinate. L-Aspartate 4-semialdehyde + Pyruvate <=> (2S,4S)-4-Hydroxy-2,3,4,5-tetrahydrodipicolinate + H2O (R10147, EC 4.3.3.7). Catalysed by 4-hydroxy-tetrahydrodipicolinate synthase: dapA2 (SLIV_09915), dapA1 (SLIV_28155), SLIV_28270.
- L-2,4-Diaminobutanoate <=> 1,3-Diaminopropane. L-2,4-Diaminobutanoate <=> 1,3-Diaminopropane + CO2 (R07650, EC 4.1.1.86). Catalysed by L-2,4-diaminobutyrate decarboxylase: rhbB, SLIV_27625.
- Ectoine <=> 5-Hydroxyectoine. Ectoine + 2-Oxoglutarate + Oxygen <=> 5-Hydroxyectoine + Succinate + CO2 (R08050, EC 1.14.11.55). Catalysed by ectoine hydroxylase: ectD (SLIV_28380).
- 3-Hydroxypimeloyl-CoA <=> 3-Oxopimeloyl-CoA. 3-Hydroxypimeloyl-CoA + NAD+ <=> 3-Oxopimeloyl-CoA + NADH + H+ (R05305, EC 1.1.1.35). Catalysed by 3-hydroxyacyl-CoA dehydrogenase / enoyl-CoA hydratase / 3-hydroxybutyryl-CoA epimerase: SLIV_04575, SLIV_04850.
- 3-Oxopimeloyl-CoA <=> Glutaryl-CoA. 3-Oxopimeloyl-CoA + CoA <=> Glutaryl-CoA + Acetyl-CoA (R05586, EC 2.3.1.16). Catalysed by acetyl-CoA acyltransferase: SLIV_08010, fadA.
- Xanthine <=> Urate. Xanthine + NAD+ + H2O <=> Urate + NADH + H+ (R02103, EC 1.17.1.4). Catalysed by xanthine dehydrogenase YagR molybdenum-binding subunit: SLIV_32140, SLIV_34485; xanthine dehydrogenase YagS FAD-binding subunit: SLIV_32135, SLIV_34490; xanthine dehydrogenase small subunit: SLIV_13540; xanthine dehydrogenase large subunit: SLIV_13535; xanthine dehydrogenase YagT iron-sulfur-binding subunit: SLIV_32130, SLIV_34495.
- Urate <=> 5-Hydroxyisourate. Urate + Oxygen + H2O <=> 5-Hydroxyisourate + Hydrogen peroxide (R02106, EC 1.7.3.3). Catalysed by urate oxidase: SLIV_07080.
- 5-Hydroxyisourate <=> 5-Hydroxy-2-oxo-4-ureido-2,5-dihydro-1H-imidazole-5-carboxylate. 5-Hydroxyisourate + H2O <=> 5-Hydroxy-2-oxo-4-ureido-2,5-dihydro-1H-imidazole-5-carboxylate (R06601, EC 3.5.2.17). Catalysed by 5-hydroxyisourate hydrolase: SLIV_07085.
- 5-Hydroxy-2-oxo-4-ureido-2,5-dihydro-1H-imidazole-5-carboxylate <=> (S)-Allantoin. 5-Hydroxy-2-oxo-4-ureido-2,5-dihydro-1H-imidazole-5-carboxylate <=> (S)-Allantoin + CO2 (R06604, EC 4.1.1.97). Catalysed by 2-oxo-4-hydroxy-4-carboxy-5-ureidoimidazoline decarboxylase: SLIV_07090, SLIV_14080.
- (S)-Allantoin <=> Allantoate. (S)-Allantoin + H2O <=> Allantoate (R02425, EC 3.5.2.5). Catalysed by allantoinase: allB (SLIV_06910).
- Allantoate <=> (S)-Ureidoglycolate + Urea. Allantoate + H2O <=> (S)-Ureidoglycolate + Urea (R02422, EC 3.5.3.4). Catalysed by allantoicase: alc (SLIV_06905).
- Urea <=> HCO3- + Ammonia. Urea + 2 H2O <=> HCO3- + 2 Ammonia (R13420, EC 3.5.1.5). Catalysed by urease subunit alpha: ureC2 (SLIV_10875), ureC1 (SLIV_31625); urease subunit beta: ureB (SLIV_31620); urease subunit gamma: ureA (SLIV_31615); urease subunit gamma/beta: ureAB (SLIV_10880).
- Ammonia <=> L-Glutamine. ATP + L-Glutamate + Ammonia <=> ADP + Orthophosphate + L-Glutamine (R00253, EC 6.3.1.2). Catalysed by glutamine synthetase: SLIV_04445, SLIV_26515, glnII (SLIV_26665), glnA (SLIV_26725), SLIV_29675.
- (S)-Allantoin <=> (R)(-)-Allantoin (R03925, EC 5.1.99.3). Catalysed by allantoin racemase: SLIV_01815.
- 1,3,7-Trimethyluric acid <=> 3,6,8-Trimethylallantoin. 1,3,7-Trimethyluric acid + Oxygen + 2 H2O <=> 3,6,8-Trimethylallantoin + CO2 + Hydrogen peroxide (R07981, EC 1.7.3.3). Catalysed by urate oxidase: SLIV_07080.
- Acrylic acid <=> Acrylamide. Acrylic acid + Ammonia <=> Acrylamide + H2O (R05551, EC 3.5.1.4). Catalysed by amidase: SLIV_01310, SLIV_06435.
- O-Succinyl-L-homoserine + Hydrogen sulfide <=> L-Homocysteine + Succinate (R01288, EC 2.5.1.48). Catalysed by cystathionine gamma-synthase: metB (SLIV_13600).
- Anthranilate <=> Anthraniloyl-CoA. ATP + Anthranilate + CoA <=> AMP + Diphosphate + Anthraniloyl-CoA (R00982, EC 6.2.1.32). Catalysed by 2-aminobenzoate-CoA ligase: SLIV_08700.
- Anthraniloyl-CoA <=> 2-Amino-5-oxocyclohex-1-enecarbonyl-CoA. Anthraniloyl-CoA + Oxygen + 2 NADH + 2 H+ <=> 2-Amino-5-oxocyclohex-1-enecarbonyl-CoA + H2O + 2 NAD+ (R03998, EC 1.14.13.40). Catalysed by anthraniloyl-CoA monooxygenase: SLIV_08715.
- Anthraniloyl-CoA <=> 2-Amino-5-oxocyclohex-1-enecarbonyl-CoA. Anthraniloyl-CoA + Oxygen + 2 NADPH + 2 H+ <=> 2-Amino-5-oxocyclohex-1-enecarbonyl-CoA + H2O + 2 NADP+ (R03999, EC 1.14.13.40). Catalysed by anthraniloyl-CoA monooxygenase: SLIV_08715.
- Thiosulfate <=> Sulfite. Thiosulfate + Cyanide ion <=> Sulfite + Thiocyanate (R01931, EC 2.8.1.1). Catalysed by thiosulfate/3-mercaptopyruvate sulfurtransferase: sseB (SLIV_09335), SLIV_17555.
- D-Glucose 1-phosphate <=> UDP-glucose. UTP + D-Glucose 1-phosphate <=> Diphosphate + UDP-glucose (R00289, EC 2.7.7.9). Catalysed by UTP--glucose-1-phosphate uridylyltransferase: SLIV_21780.
- UDP-glucose <=> UDP-glucuronate. UDP-glucose + H2O + 2 NAD+ <=> UDP-glucuronate + 2 NADH + 2 H+ (R00286, EC 1.1.1.22). Catalysed by UDPglucose 6-dehydrogenase: rkpK (SLIV_22435).
- O-Phospho-L-serine <=> L-Serine. O-Phospho-L-serine + H2O <=> L-Serine + Orthophosphate (R00582, EC 3.1.3.3). Catalysed by phosphoserine phosphatase: serB (SLIV_28680).
- (R)-Lactate <=> Pyruvate. (R)-Lactate + NAD+ <=> Pyruvate + NADH + H+ (R00704, EC 1.1.1.28). Catalysed by D-lactate dehydrogenase: ddh (SLIV_27115).
- Ethanol <=> Acetaldehyde. Ethanol + NADP+ <=> Acetaldehyde + NADPH + H+ (R00746, EC 1.1.1.2). Catalysed by alcohol dehydrogenase (NADP+): adhc1 (SLIV_13650), SLIV_17040.
- Ethanol <=> Acetaldehyde. Ethanol + NAD+ <=> Acetaldehyde + NADH + H+ (R00754, EC 1.1.1.1). Catalysed by S-(hydroxymethyl)glutathione dehydrogenase / alcohol dehydrogenase: SLIV_29215; alcohol dehydrogenase, propanol-preferring: SLIV_02495, SLIV_36900.
- D-Fructose 1-phosphate <=> Glycerone phosphate. D-Fructose 1-phosphate <=> Glycerone phosphate + D-Glyceraldehyde (R02568, EC 4.1.2.13). Catalysed by fructose-bisphosphate aldolase, class II: SLIV_09345, fba.
- alpha-D-Glucose <=> beta-D-Glucose (R01602, EC 5.1.3.3). Catalysed by aldose 1-epimerase: SLIV_20035, SLIV_25665, galM (SLIV_25735).
- D-Glucono-1,5-lactone <=> D-Gluconic acid. D-Glucono-1,5-lactone + H2O <=> D-Gluconic acid (R01519, EC 3.1.1.17). Catalysed by gluconolactonase: SLIV_35325.
- beta-D-Glucose <=> beta-D-Glucose 6-phosphate. ATP + beta-D-Glucose <=> ADP + beta-D-Glucose 6-phosphate (R01600, EC 2.7.1.2). Catalysed by glucokinase: SLIV_06845, SLIV_07585, SLIV_16970, glkA (SLIV_27075), SLIV_32410.
- beta-D-Glucose <=> beta-D-Glucose 6-phosphate. Polyphosphate + beta-D-Glucose <=> Polyphosphate + beta-D-Glucose 6-phosphate (R02187, EC 2.7.1.63). Catalysed by polyphosphate glucokinase: ppgK (SLIV_13090).
- alpha-D-Glucose <=> alpha-D-Glucose 6-phosphate. ATP + alpha-D-Glucose <=> ADP + alpha-D-Glucose 6-phosphate (R01786, EC 2.7.1.2). Catalysed by glucokinase: SLIV_06845, SLIV_07585, SLIV_16970, glkA, SLIV_32410.
- alpha-D-Glucose <=> alpha-D-Glucose 6-phosphate. Polyphosphate + alpha-D-Glucose <=> Polyphosphate + alpha-D-Glucose 6-phosphate (R02189, EC 2.7.1.63). Catalysed by polyphosphate glucokinase: ppgK.
- D-Glucose 1-phosphate <=> alpha-D-Glucose 6-phosphate (R00959, EC 5.4.2.2). Catalysed by phosphoglucomutase: celB (SLIV_02095).
- Butanoyl-CoA <=> Crotonoyl-CoA. Butanoyl-CoA + NADP+ <=> Crotonoyl-CoA + NADPH + H+ (R09738, EC 1.3.1.86). Catalysed by crotonyl-CoA reductase: ccrA2 (SLIV_06060).
- myo-Inositol <=> 2,4,6/3,5-Pentahydroxycyclohexanone. myo-Inositol + NAD+ <=> 2,4,6/3,5-Pentahydroxycyclohexanone + NADH + H+ (R01183, EC 1.1.1.18). Catalysed by myo-inositol 2-dehydrogenase / D-chiro-inositol 1-dehydrogenase: iolG (SLIV_03025), SLIV_04325, SLIV_06870.
- 2,4,6/3,5-Pentahydroxycyclohexanone <=> 3D-3,5/4-Trihydroxycyclohexane-1,2-dione. 2,4,6/3,5-Pentahydroxycyclohexanone <=> 3D-3,5/4-Trihydroxycyclohexane-1,2-dione + H2O (R02782, EC 4.2.1.44). Catalysed by inosose dehydratase: SLIV_04335.
- 3D-3,5/4-Trihydroxycyclohexane-1,2-dione <=> 5-Deoxy-D-glucuronate. 3D-3,5/4-Trihydroxycyclohexane-1,2-dione + H2O <=> 5-Deoxy-D-glucuronate (R08603, EC 3.7.1.22). Catalysed by 3D-(3,5/4)-trihydroxycyclohexane-1,2-dione acylhydrolase (decyclizing): SLIV_04370.
- 5-Deoxy-D-glucuronate <=> 2-Deoxy-5-keto-D-gluconic acid (R08503, EC 5.3.1.30). Catalysed by 5-deoxy-glucuronate isomerase: SLIV_04365.
- 2-Deoxy-5-keto-D-gluconic acid <=> 2-Deoxy-5-keto-D-gluconic acid 6-phosphate. 2-Deoxy-5-keto-D-gluconic acid + ATP <=> 2-Deoxy-5-keto-D-gluconic acid 6-phosphate + ADP (R05661, EC 2.7.1.92). Catalysed by 5-dehydro-2-deoxygluconokinase: SLIV_04355.
- Benzoyl phosphate <=> Benzoate. Benzoyl phosphate + H2O <=> Benzoate + Orthophosphate (R01421, EC 3.6.1.7). Catalysed by acylphosphatase: SLIV_10595.
- Cholesterol <=> Cholest-4-en-3-one. Cholesterol + Oxygen <=> Cholest-4-en-3-one + Hydrogen peroxide (R01459, EC 1.1.3.6). Catalysed by cholesterol oxidase: choD (SLIV_14455).
- Pyridoxine <=> Pyridoxal. Pyridoxine + NADP+ <=> Pyridoxal + NADPH + H+ (R01708, EC 1.1.1.65). Catalysed by pyridoxine 4-dehydrogenase: SLIV_02975, SLIV_19655, SLIV_35800, SLIV_36420.
- Pyridoxamine <=> Pyridoxal. Pyridoxamine + H2O + Oxygen <=> Pyridoxal + Ammonia + Hydrogen peroxide (R01710, EC 1.4.3.5). Catalysed by pyridoxamine 5'-phosphate oxidase: SLIV_16340, pdxH (SLIV_16495).
- Pyridoxine <=> Pyridoxal. Pyridoxine + Oxygen <=> Pyridoxal + Hydrogen peroxide (R01711, EC 1.4.3.5). Catalysed by pyridoxamine 5'-phosphate oxidase: SLIV_16340, pdxH.
- L-Homoserine <=> O-Phospho-L-homoserine. ATP + L-Homoserine <=> ADP + O-Phospho-L-homoserine (R01771, EC 2.7.1.39). Catalysed by homoserine kinase: thrB (SLIV_11710).
- O-Phospho-L-homoserine <=> L-Threonine. O-Phospho-L-homoserine + H2O <=> L-Threonine + Orthophosphate (R01466, EC 4.2.3.1). Catalysed by threonine synthase: thrC (SLIV_11715), SLIV_16930.
- L-Threonine <=> Glycine. L-Threonine <=> Glycine + Acetaldehyde (R00751, EC 4.1.2.48). Catalysed by threonine aldolase: SLIV_32360.
- L-Homoserine <=> L-Aspartate 4-semialdehyde. L-Homoserine + NAD+ <=> L-Aspartate 4-semialdehyde + NADH + H+ (R01773, EC 1.1.1.3). Catalysed by homoserine dehydrogenase: hom (SLIV_11720), SLIV_35840.
- L-Homoserine <=> L-Aspartate 4-semialdehyde. L-Homoserine + NADP+ <=> L-Aspartate 4-semialdehyde + NADPH + H+ (R01775, EC 1.1.1.3). Catalysed by homoserine dehydrogenase: hom, SLIV_35840.
- Pectin <=> Pectate. Pectin + n H2O <=> n Methanol + Pectate (R02362, EC 3.1.1.11). Catalysed by pectinesterase: SLIV_28320.
- Pectate <=> 4-(4-Deoxy-alpha-D-gluc-4-enuronosyl)-D-galacturonate. Pectate <=> 4-(4-Deoxy-alpha-D-gluc-4-enuronosyl)-D-galacturonate + Pectate (R02361, EC 4.2.2.2). Catalysed by pectate lyase: SLIV_23560, SLIV_28315; pectate lyase: SLIV_32250.
- L-Rhamnose <=> L-Rhamnulose (R02437, EC 5.3.1.14). Catalysed by L-rhamnose isomerase / sugar isomerase: SLIV_33870.
- L-Rhamnulose <=> L-Rhamnulose 1-phosphate. ATP + L-Rhamnulose <=> ADP + L-Rhamnulose 1-phosphate (R03014, EC 2.7.1.5). Catalysed by rhamnulokinase: SLIV_33860.
- 2,4-Diketo-3-deoxy-L-fuconate <=> (S)-Lactate. 2,4-Diketo-3-deoxy-L-fuconate + H2O <=> (S)-Lactate + Pyruvate (R10691, EC 3.7.1.26). Catalysed by 2,4-didehydro-3-deoxy-L-rhamnonate hydrolase: SLIV_06610, SLIV_36205.
- epsilon-Caprolactone <=> 6-Hydroxyhexanoic acid. epsilon-Caprolactone + H2O <=> 6-Hydroxyhexanoic acid (R03751, EC 3.1.1.17). Catalysed by gluconolactonase: SLIV_35325.
- N-Succinyl-LL-2,6-diaminoheptanedioate <=> LL-2,6-Diaminoheptanedioate. N-Succinyl-LL-2,6-diaminoheptanedioate + H2O <=> Succinate + LL-2,6-Diaminoheptanedioate (R02734, EC 3.5.1.18). Catalysed by succinyl-diaminopimelate desuccinylase: dapE (SLIV_12685).
- LL-2,6-Diaminoheptanedioate <=> meso-2,6-Diaminoheptanedioate (R02735, EC 5.1.1.7). Catalysed by diaminopimelate epimerase: dapF (SLIV_09650), SLIV_16050.
- meso-2,6-Diaminoheptanedioate <=> L-Lysine. meso-2,6-Diaminoheptanedioate <=> L-Lysine + CO2 (R00451, EC 4.1.1.20). Catalysed by diaminopimelate decarboxylase: lysA1 (SLIV_06235), lysA2 (SLIV_11725), SLIV_36345.
- L-Fuculose 1-phosphate <=> (S)-Lactaldehyde + Glycerone phosphate. L-Fuculose 1-phosphate <=> Glycerone phosphate + (S)-Lactaldehyde (R02262, EC 4.1.2.17). Catalysed by L-fuculose-phosphate aldolase: SLIV_28495.
- D-Fructose <=> D-Fructose 1-phosphate. Protein N(pi)-phospho-L-histidine + D-Fructose <=> Protein histidine + D-Fructose 1-phosphate (R03232, EC 2.7.1.202). Catalysed by fructose PTS system EIIBC or EIIC component: SLIV_21710.
- 2-Carboxy-2,5-dihydro-5-oxofuran-2-acetate <=> 3-Carboxy-cis,cis-muconate (R03307, EC 5.5.1.2). Catalysed by 3-carboxy-cis,cis-muconate cycloisomerase: SLIV_05015.
- 2-Carboxy-2,5-dihydro-5-oxofuran-2-acetate <=> 2-Oxo-2,3-dihydrofuran-5-acetate. 2-Carboxy-2,5-dihydro-5-oxofuran-2-acetate <=> 2-Oxo-2,3-dihydrofuran-5-acetate + CO2 (R03470, EC 4.1.1.44). Catalysed by 4-carboxymuconolactone decarboxylase: SLIV_18910; 3-oxoadipate enol-lactonase / 4-carboxymuconolactone decarboxylase: SLIV_05020, SLIV_06455.
- D-Allose 6-phosphate <=> D-Allulose 6-phosphate (R09030, EC 5.3.1.6). Catalysed by ribose 5-phosphate isomerase B: rpiB, SLIV_31675, SLIV_35050.
- 3-Hydroxy-3-(4-methylpent-3-en-1-yl)glutaryl-CoA <=> 7-Methyl-3-oxo-6-octenoyl-CoA. 3-Hydroxy-3-(4-methylpent-3-en-1-yl)glutaryl-CoA <=> 7-Methyl-3-oxo-6-octenoyl-CoA + Acetate (R08090, EC 4.1.3.4). Catalysed by hydroxymethylglutaryl-CoA lyase: SLIV_23785.
- 7-Methyl-3-oxo-6-octenoyl-CoA <=> 5-Methylhex-4-enoyl-CoA + Acetyl-CoA. 7-Methyl-3-oxo-6-octenoyl-CoA + CoA <=> 5-Methylhex-4-enoyl-CoA + Acetyl-CoA (R08091, EC 2.3.1.16). Catalysed by acetyl-CoA acyltransferase: SLIV_08010, fadA.
- (2E)-5-Methylhexa-2,4-dienoyl-CoA <=> 3-Hydroxy-5-methylhex-4-enoyl-CoA. (2E)-5-Methylhexa-2,4-dienoyl-CoA + H2O <=> 3-Hydroxy-5-methylhex-4-enoyl-CoA (R08093, EC 4.2.1.17). Catalysed by enoyl-CoA hydratase: SLIV_11210; 3-hydroxyacyl-CoA dehydrogenase / enoyl-CoA hydratase / 3-hydroxybutyryl-CoA epimerase: SLIV_04575, SLIV_04850.
- 3-Hydroxy-5-methylhex-4-enoyl-CoA <=> 5-Methyl-3-oxo-4-hexenoyl-CoA. 3-Hydroxy-5-methylhex-4-enoyl-CoA + NAD+ <=> 5-Methyl-3-oxo-4-hexenoyl-CoA + NADH + H+ (R08094, EC 1.1.1.35). Catalysed by 3-hydroxyacyl-CoA dehydrogenase / enoyl-CoA hydratase / 3-hydroxybutyryl-CoA epimerase: SLIV_04575, SLIV_04850.
- 5-Methyl-3-oxo-4-hexenoyl-CoA <=> 3-Methylcrotonyl-CoA. 5-Methyl-3-oxo-4-hexenoyl-CoA + CoA <=> 3-Methylcrotonyl-CoA + Acetyl-CoA (R08095, EC 2.3.1.16). Catalysed by acetyl-CoA acyltransferase: SLIV_08010, fadA.
- 4-Hydroxyphenylglyoxylate <=> 4-Hydroxybenzaldehyde. 4-Hydroxyphenylglyoxylate <=> 4-Hydroxybenzaldehyde + CO2 (R02672, EC 4.1.1.7). Catalysed by benzoylformate decarboxylase: mdlC (SLIV_02125).
- O-Phospho-L-serine <=> 3-Phosphonooxypyruvate. O-Phospho-L-serine + 2-Oxoglutarate <=> 3-Phosphonooxypyruvate + L-Glutamate (R04173, EC 2.6.1.52). Catalysed by phosphoserine aminotransferase: serC (SLIV_16595).
- 2,3,4,5-Tetrahydrodipicolinate <=> (2S,4S)-4-Hydroxy-2,3,4,5-tetrahydrodipicolinate. 2,3,4,5-Tetrahydrodipicolinate + NAD+ + H2O <=> (2S,4S)-4-Hydroxy-2,3,4,5-tetrahydrodipicolinate + NADH + H+ (R04198, EC 1.17.1.8). Catalysed by 4-hydroxy-tetrahydrodipicolinate reductase: dapB (SLIV_09940).
- 2,3,4,5-Tetrahydrodipicolinate <=> (2S,4S)-4-Hydroxy-2,3,4,5-tetrahydrodipicolinate. 2,3,4,5-Tetrahydrodipicolinate + NADP+ + H2O <=> (2S,4S)-4-Hydroxy-2,3,4,5-tetrahydrodipicolinate + NADPH + H+ (R04199, EC 1.17.1.8). Catalysed by 4-hydroxy-tetrahydrodipicolinate reductase: dapB.
- Protoanemonin <=> cis-Acetylacrylate. Protoanemonin + H2O <=> cis-Acetylacrylate (R05510, EC 3.1.1.45). Catalysed by carboxymethylenebutenolidase: SLIV_02510, SLIV_17295.
- 2,3,4,5-Tetrahydrodipicolinate <=> N-Succinyl-2-L-amino-6-oxoheptanedioate. Succinyl-CoA + 2,3,4,5-Tetrahydrodipicolinate + H2O <=> CoA + N-Succinyl-2-L-amino-6-oxoheptanedioate (R04365, EC 2.3.1.117). Catalysed by 2,3,4,5-tetrahydropyridine-2,6-dicarboxylate N-succinyltransferase: dapD (SLIV_28135).
- N-Succinyl-LL-2,6-diaminoheptanedioate <=> N-Succinyl-2-L-amino-6-oxoheptanedioate. N-Succinyl-LL-2,6-diaminoheptanedioate + 2-Oxoglutarate <=> N-Succinyl-2-L-amino-6-oxoheptanedioate + L-Glutamate (R04475, EC 2.6.1.17). Catalysed by acetylornithine/N-succinyldiaminopimelate aminotransferase: argD (SLIV_29840); N-succinyldiaminopimelate aminotransferase: dapC (SLIV_20000).
- cis-4-Carboxymethylenebut-2-en-4-olide <=> 2-Maleylacetate. cis-4-Carboxymethylenebut-2-en-4-olide + H2O <=> 2-Maleylacetate (R03893, EC 3.1.1.45). Catalysed by carboxymethylenebutenolidase: SLIV_02510, SLIV_17295.
- Chloroacetaldehyde <=> Chloroacetic acid. Chloroacetaldehyde + NAD+ + H2O <=> Chloroacetic acid + NADH + H+ (R05286, EC 1.2.1.3). Catalysed by aldehyde dehydrogenase (NAD+): SLIV_03580, SLIV_13810, SLIV_20670, SLIV_29210.
- Chloroacetic acid <=> Glycolate. Chloroacetic acid + H2O <=> Glycolate + Hydrochloric acid (R05287, EC 3.8.1.2, 3.8.1.3). Catalysed by 2-haloacid dehalogenase: SLIV_35920; haloacetate dehalogenase: SLIV_03270, SLIV_33425.
- trans-3-Chloro-2-propene-1-ol <=> trans-3-Chloroallyl aldehyde. trans-3-Chloro-2-propene-1-ol + NAD+ <=> trans-3-Chloroallyl aldehyde + NADH + H+ (R05233, EC 1.1.1.1). Catalysed by S-(hydroxymethyl)glutathione dehydrogenase / alcohol dehydrogenase: SLIV_29215; alcohol dehydrogenase, propanol-preferring: SLIV_02495, SLIV_36900.
- trans-3-Chloroallyl aldehyde <=> trans-3-Chloroacrylic acid. trans-3-Chloroallyl aldehyde + H2O <=> trans-3-Chloroacrylic acid + 2 H+ (R05237, EC 1.2.1.3). Catalysed by aldehyde dehydrogenase (NAD+): SLIV_03580, SLIV_13810, SLIV_20670, SLIV_29210.
- cis-3-Chloro-2-propene-1-ol <=> cis-3-Chloroallyl aldehyde. cis-3-Chloro-2-propene-1-ol + NAD+ <=> cis-3-Chloroallyl aldehyde + NADH + H+ (R05234, EC 1.1.1.1). Catalysed by S-(hydroxymethyl)glutathione dehydrogenase / alcohol dehydrogenase: SLIV_29215; alcohol dehydrogenase, propanol-preferring: SLIV_02495, SLIV_36900.
- cis-3-Chloroallyl aldehyde <=> cis-3-Chloroacrylic acid. cis-3-Chloroallyl aldehyde + H2O <=> cis-3-Chloroacrylic acid + 2 H+ (R05238, EC 1.2.1.3). Catalysed by aldehyde dehydrogenase (NAD+): SLIV_03580, SLIV_13810, SLIV_20670, SLIV_29210.
- Benzoylacetyl-CoA <=> Benzoyl-CoA. Benzoylacetyl-CoA + CoA <=> Benzoyl-CoA + Acetyl-CoA (R05506, EC 2.3.1.16). Catalysed by acetyl-CoA acyltransferase: SLIV_08010, fadA.
- 3-(3-Hydroxyphenyl)propanoic acid <=> 3-(2,3-Dihydroxyphenyl)propanoate. 3-(3-Hydroxyphenyl)propanoic acid + Oxygen + NADH + H+ <=> 3-(2,3-Dihydroxyphenyl)propanoate + H2O + NAD+ (R06786, EC 1.14.13.127). Catalysed by 3-(3-hydroxy-phenyl)propionate hydroxylase: SLIV_09750.
- Phenylpropanoate <=> cis-3-(Carboxy-ethyl)-3,5-cyclo-hexadiene-1,2-diol. Phenylpropanoate + Oxygen + NADH + H+ <=> cis-3-(Carboxy-ethyl)-3,5-cyclo-hexadiene-1,2-diol + NAD+ (R06782, EC 1.14.12.19). Catalysed by 3-phenylpropionate/trans-cinnamate dioxygenase ferredoxin reductase component: SLIV_00970, SLIV_03690, SLIV_25340, SLIV_27175; 3-phenylpropionate/trans-cinnamate dioxygenase ferredoxin component: SLIV_28100.
- cis-2-Chloro-4-carboxymethylenebut-2-en-1,4-olide <=> 2-Chloromaleylacetate. cis-2-Chloro-4-carboxymethylenebut-2-en-1,4-olide + H2O <=> 2-Chloromaleylacetate (R05511, EC 3.1.1.45). Catalysed by carboxymethylenebutenolidase: SLIV_02510, SLIV_17295.
- trans-4-Carboxymethylenebut-2-en-4-olide <=> 2-Maleylacetate. trans-4-Carboxymethylenebut-2-en-4-olide + H2O <=> 2-Maleylacetate (R06838, EC 3.1.1.45). Catalysed by carboxymethylenebutenolidase: SLIV_02510, SLIV_17295.
- D-Mannonate <=> 2-Dehydro-3-deoxy-D-gluconate. D-Mannonate <=> 2-Dehydro-3-deoxy-D-gluconate + H2O (R05606, EC 4.2.1.8). Catalysed by mannonate dehydratase: SLIV_01170.
- 2,5-Dichloro-carboxymethylenebut-2-en-4-olide <=> 2,5-Dichloro-4-oxohex-2-enedioate. 2,5-Dichloro-carboxymethylenebut-2-en-4-olide + H2O <=> 2,5-Dichloro-4-oxohex-2-enedioate (R06835, EC 3.1.1.45). Catalysed by carboxymethylenebutenolidase: SLIV_02510, SLIV_17295.
- 1-Hydroxymethylnaphthalene <=> 1-Naphthaldehyde. 1-Hydroxymethylnaphthalene + NAD+ <=> 1-Naphthaldehyde + NADH + H+ (R06917, EC 1.1.1.1). Catalysed by S-(hydroxymethyl)glutathione dehydrogenase / alcohol dehydrogenase: SLIV_29215; alcohol dehydrogenase, propanol-preferring: SLIV_02495, SLIV_36900.
- (2-Naphthyl)methanol <=> 2-Naphthaldehyde. (2-Naphthyl)methanol + NAD+ <=> 2-Naphthaldehyde + NADH + H+ (R06927, EC 1.1.1.1). Catalysed by S-(hydroxymethyl)glutathione dehydrogenase / alcohol dehydrogenase: SLIV_29215; alcohol dehydrogenase, propanol-preferring: SLIV_02495, SLIV_36900.
- 2-Phenylacetamide <=> Phenylacetic acid. 2-Phenylacetamide + H2O <=> Phenylacetic acid + Ammonia (R02540, EC 3.5.1.4). Catalysed by amidase: SLIV_01310, SLIV_06435.
- alpha-Oxo-benzeneacetic acid <=> Benzaldehyde. alpha-Oxo-benzeneacetic acid <=> Benzaldehyde + CO2 (R01764, EC 4.1.1.7). Catalysed by benzoylformate decarboxylase: mdlC.
- Benzamide <=> Benzoate. Benzamide + H2O <=> Benzoate + Ammonia (R05590, EC 3.5.1.4). Catalysed by amidase: SLIV_01310, SLIV_06435.
- Trinitrotoluene <=> 4-Hydroxylamino-2,6-dinitrotoluene. Trinitrotoluene + 2 NADPH + 2 H+ <=> 4-Hydroxylamino-2,6-dinitrotoluene + 2 NADP+ + H2O (R08014, EC 1.-.-.-). Catalysed by N-ethylmaleimide reductase: SLIV_01380.
- Trinitrotoluene <=> 4-Hydroxylamino-2,6-dinitrotoluene. Trinitrotoluene + 2 NADH + 2 H+ <=> 4-Hydroxylamino-2,6-dinitrotoluene + 2 NAD+ + H2O (R08017, EC 1.-.-.-). Catalysed by N-ethylmaleimide reductase: SLIV_01380.
- Trinitrotoluene <=> 2-Hydroxylamino-4,6-dinitrotoluene. Trinitrotoluene + 2 NADH + 2 H+ <=> 2-Hydroxylamino-4,6-dinitrotoluene + 2 NAD+ + H2O (R08042, EC 1.-.-.-). Catalysed by N-ethylmaleimide reductase: SLIV_01380.
- 5-Fluoromuconolactone <=> 2-Maleylacetate. 5-Fluoromuconolactone + H2O <=> 2-Maleylacetate + Hydrofluoric acid (R08120, EC 3.1.1.45). Catalysed by carboxymethylenebutenolidase: SLIV_02510, SLIV_17295.
- 4-Fluoromuconolactone <=> 2-Maleylacetate. 4-Fluoromuconolactone + H2O <=> 2-Maleylacetate + Hydrofluoric acid (R08121, EC 3.1.1.45). Catalysed by carboxymethylenebutenolidase: SLIV_02510, SLIV_17295.
- L-Fucose <=> L-Fucono-1,5-lactone. L-Fucose + NAD+ <=> L-Fucono-1,5-lactone + NADH + H+ (R08926, EC 1.1.1.122). Catalysed by D-threo-aldose 1-dehydrogenase: SLIV_03465, SLIV_36190.
- L-Fucono-1,5-lactone <=> L-Fuconate. L-Fucono-1,5-lactone + H2O <=> L-Fuconate (R10689, EC 3.1.1.120). Catalysed by L-fucono-1,5-lactonase: SLIV_03475, SLIV_36185.
- 2,3,5-Trichlorodienelactone <=> 2,3,5-Trichloromaleylacetate. 2,3,5-Trichlorodienelactone + H2O <=> 2,3,5-Trichloromaleylacetate (R09136, EC 3.1.1.45). Catalysed by carboxymethylenebutenolidase: SLIV_02510, SLIV_17295.
- 3-Chloro-2-methyldienelactone <=> 3-Chloro-2-methylmaleylacetate. 3-Chloro-2-methyldienelactone + H2O <=> 3-Chloro-2-methylmaleylacetate (R09220, EC 3.1.1.45). Catalysed by carboxymethylenebutenolidase: SLIV_02510, SLIV_17295.
- 2-Chloro-5-methyl-cis-dienelactone <=> 2-Chloro-5-methylmaleylacetate. 2-Chloro-5-methyl-cis-dienelactone + H2O <=> 2-Chloro-5-methylmaleylacetate (R09222, EC 3.1.1.45). Catalysed by carboxymethylenebutenolidase: SLIV_02510, SLIV_17295.
- 1D-chiro-Inositol <=> 1-Keto-D-chiro-inositol. 1D-chiro-Inositol + NAD+ <=> 1-Keto-D-chiro-inositol + NADH + H+ (R09951, EC 1.1.1.369). Catalysed by myo-inositol 2-dehydrogenase / D-chiro-inositol 1-dehydrogenase: iolG, SLIV_04325, SLIV_06870.
- Methanesulfonic acid <=> Sulfite. Methanesulfonic acid + Reduced FMN + Oxygen <=> FMN + Sulfite + H2O + Formaldehyde (R10206, EC 1.14.14.34, 1.14.14.5). Catalysed by FMN reductase: SLIV_21315.
- 3,24-Dioxocholest-4-en-26-oyl-CoA <=> 3-Oxochol-4-en-24-oyl-CoA. 3,24-Dioxocholest-4-en-26-oyl-CoA + CoA <=> 3-Oxochol-4-en-24-oyl-CoA + Propanoyl-CoA (R13467, EC 2.3.1.16). Catalysed by acetyl-CoA acyltransferase: SLIV_08010, fadA.
- 3,22-Dioxochol-4-en-24-oyl-CoA <=> 3-Oxopregnene-20-carboxyl-CoA. 3,22-Dioxochol-4-en-24-oyl-CoA + CoA <=> 3-Oxopregnene-20-carboxyl-CoA + Acetyl-CoA (R13471, EC 2.3.1.16). Catalysed by acetyl-CoA acyltransferase: SLIV_08010, fadA.
- (2E)-3-[(3aS,4S,5R,7aS)-5-Hydroxy-7a-methyl-1-oxooctahydro-1H-inden-4-yl]prop-2-enoyl-CoA <=> 3-[(3aS,4S,5R,7aS)-5-Hydroxy-7a-methyl-1-oxooctahydro-1H-inden-4-yl]-3-hydroxypropanoyl-CoA. (2E)-3-[(3aS,4S,5R,7aS)-5-Hydroxy-7a-methyl-1-oxooctahydro-1H-inden-4-yl]prop-2-enoyl-CoA + H2O <=> 3-[(3aS,4S,5R,7aS)-5-Hydroxy-7a-methyl-1-oxooctahydro-1H-inden-4-yl]-3-hydroxypropanoyl-CoA (R13477, EC 4.2.1.-). Catalysed by enoyl-CoA hydratase: SLIV_29250.
- 3-[(3aS,4S,5R,7aS)-5-Hydroxy-7a-methyl-1-oxooctahydro-1H-inden-4-yl]-3-oxopropanoyl-CoA <=> (3aS,4S,5R,7aS)-5-Hydroxy-7a-methyl-1-oxooctahydro-1H-indene-4-carboxyl-CoA + Acetyl-CoA. 3-[(3aS,4S,5R,7aS)-5-Hydroxy-7a-methyl-1-oxooctahydro-1H-inden-4-yl]-3-oxopropanoyl-CoA + CoA <=> (3aS,4S,5R,7aS)-5-Hydroxy-7a-methyl-1-oxooctahydro-1H-indene-4-carboxyl-CoA + Acetyl-CoA (R13479, EC 2.3.1.16). Catalysed by acetyl-CoA acyltransferase: SLIV_08010, fadA.
- 9-Carboxy-6-methyl-3,7-dioxononanoyl-CoA <=> 7-Carboxy-4-methyl-5-oxoheptanoyl-CoA. 9-Carboxy-6-methyl-3,7-dioxononanoyl-CoA + CoA <=> 7-Carboxy-4-methyl-5-oxoheptanoyl-CoA + Acetyl-CoA (R13483, EC 2.3.1.16). Catalysed by acetyl-CoA acyltransferase: SLIV_08010, fadA.

## Other genes on the map
- SLIV_04595: Alpha-methylacyl-CoA racemase [K01796; EC 5.1.99.4]
- SLIV_04860: Alpha-methylacyl-CoA racemase [K01796; EC 5.1.99.4]
- SLIV_26200: dehydrogenase [K28218; EC 4.2.1.-]

## Modules complete in this genome
- Ectoine biosynthesis, aspartate => ectoine (M00033)
- Pentose phosphate pathway (Pentose phosphate cycle) (M00004)
- Pentose phosphate pathway, oxidative phase, glucose-6P => ribulose-5P (M00006)
- Pentose phosphate pathway, non-oxidative phase, fructose-6P => ribose-5P (M00007)
- Assimilatory sulfate reduction, sulfate => H2S (M00176)
- Dissimilatory nitrate reduction, nitrate => ammonia (M00530)
- Phosphate acetyltransferase-acetate kinase pathway, acetyl-CoA => acetate (M00579)
- CAM (Crassulacean acid metabolism), dark (M00168)
